One subsystem of Lreu_LR2 (Lactobacillus_reuteri_MM41A_GEM), a genome-scale metabolic model of Limosilactobacillus reuteri: 8 reactions and 15 genes.
The model file names no subsystems; reactions are grouped by the subsystem or pathway that their identifiers have in BiGG, VMH, KEGG or MetaCyc, so a group may be only a fragment of its pathway.

reaction | equation | compartment | EC | gene rule | PMID
Glucose 6-phosphate dehydrogenase | D-Glucose 6-phosphate + NADP+ <-> 6-phospho-D-glucono-1,5-lactone + H+ + NADPH | cytosol | 1.1.1.363, 1.1.1.49 | DKZ28_06550 | -
6-phosphogluconolactonase | 6-phospho-D-glucono-1,5-lactone + H2O -> 6-Phospho-D-gluconate + H+ | cytosol | 3.1.1.31 | DKZ28_01630 | -
Phosphogluconate dehydrogenase | 6-Phospho-D-gluconate + NADP+ -> CO2 + NADPH + D-Ribulose 5-phosphate | cytosol | 1.1.1.351, 1.1.1.44 | (LLMG_RS12405_missing or DKZ28_06555) or (DKZ28_06555 or lp_1251_missing) | -
Ribulose 5-phosphate 3-epimerase | D-Ribulose 5-phosphate <-> D-Xylulose 5-phosphate | cytosol | 5.1.3.1 | LLMG_RS04875_missing or DKZ28_04580 | -
phosphoketolase | Phosphate + D-Xylulose 5-phosphate <-> Acetyl phosphate + Glyceraldehyde 3-phosphate + H2O | cytosol | - | DKZ28_02665 and lp_3551_missing | -
Transketolase | D-Erythrose 4-phosphate + D-Xylulose 5-phosphate <-> D-Fructose 6-phosphate + Glyceraldehyde 3-phosphate | cytosol | 2.2.1.1 | LLMG_RS04440_missing | -
Ribose-5-phosphate isomerase | Alpha-D-Ribose 5-phosphate <-> D-Ribulose 5-phosphate | cytosol | 5.3.1.6 | ((DKZ28_03120 or LLMG_RS04880_missing) or (DKZ28_03120 or b4090_missing)) or (lp_0354_missing or DKZ28_03120) | -
Glucose 6 phosphate isomerase | D-Glucose 6-phosphate <-> Beta D glucose 6 phosphate | cytosol | 5.1.3.15, 5.3.1.9 | DKZ28_08680 | -

Subsystem: Pentose phosphate pathway